One subsystem of EMBL GEMs Parapedobacter koreensis Jip14, a genome-scale metabolic model of Parapedobacter koreensis Jip14: 23 reactions and 22 genes.
The model file names no subsystems; reactions are grouped by the subsystem or pathway that their identifiers have in BiGG, VMH, KEGG or MetaCyc, so a group may be only a fragment of its pathway.

- L-Aspartate + GTP + IMP → N6-(1,2-Dicarboxyethyl)-AMP + GDP + 2 H+ + Phosphate in the cytosol. Adenylosuccinate synthase (EC 6.3.4.4), encoded by WP_090608883.1.
- N6-(1,2-Dicarboxyethyl)-AMP ⇌ AMP + Fumarate in the cytosol. Adenylsuccinate lyase (EC 4.3.2.2), encoded by WP_090605653.1.
- (S)-2-[5-Amino-1-(5-phospho-D-ribosyl)imidazole-4-carboxamido]succinate ⇌ 5-Amino-1-(5-Phospho-D-ribosyl)imidazole-4-carboxamide + Fumarate in the cytosol. Adenylosuccinate lyase (EC 4.3.2.2), encoded by WP_090605653.1.
- 10-Formyltetrahydrofolate + 5-Amino-1-(5-Phospho-D-ribosyl)imidazole-4-carboxamide ⇌ 5-Formamido-1-(5-phospho-D-ribosyl)imidazole-4-carboxamide + 5,6,7,8-Tetrahydrofolate in the cytosol. Phosphoribosylaminoimidazolecarboxamide formyltransferase (EC 2.1.2.3), encoded by WP_090605319.1.
- H2O + IMP ⇌ 5-Formamido-1-(5-phospho-D-ribosyl)imidazole-4-carboxamide in the cytosol. IMP cyclohydrolase (EC 3.5.4.10), encoded by WP_090605319.1.
- 10-Formyltetrahydrofolate + N1-(5-Phospho-D-ribosyl)glycinamide ⇌ N2-Formyl-N1-(5-phospho-D-ribosyl)glycinamide + H+ + 5,6,7,8-Tetrahydrofolate in the cytosol. Phosphoribosylglycinamide formyltransferase (EC 2.1.2.2), encoded by WP_090605456.1.
- ATP + N2-Formyl-N1-(5-phospho-D-ribosyl)glycinamide + L-Glutamine + H2O → ADP + 2-(Formamido)-N1-(5-phospho-D-ribosyl)acetamidine + L-Glutamate + H+ + Phosphate in the cytosol. Phosphoribosylformylglycinamidine synthase (EC 6.3.5.3), encoded by WP_090605004.1 or WP_090607399.1.
- ATP + 2-(Formamido)-N1-(5-phospho-D-ribosyl)acetamidine → ADP + 5-amino-1-(5-phospho-D-ribosyl)imidazole + 2 H+ + Phosphate in the cytosol. Phosphoribosylaminoimidazole synthase (EC 6.3.3.1), encoded by WP_090603387.1.
- L-Aspartate + Carbamoyl phosphate → N-Carbamoyl-L-aspartate + H+ + Phosphate in the cytosol. Aspartate carbamoyltransferase (EC 2.1.3.2), encoded by WP_090603604.1.
- (S)-Dihydroorotate + H2O ⇌ N-Carbamoyl-L-aspartate + H+ in the cytosol. Dihydroorotase (EC 3.5.2.3), encoded by WP_090604803.1 or WP_090607537.1.
- ATP + L-Glutamine + H2O + UTP → ADP + CTP + L-Glutamate + 2 H+ + Phosphate in the cytosol. CTP synthase (glutamine) (EC 6.3.4.2), encoded by WP_090605752.1.
- (S)-Dihydroorotate + Ubiquinone-8 → Orotate + Ubiquinol-8 in the cytosol. Dihydoorotic acid dehydrogenase (quinone8), encoded by WP_090605150.1.
- Orotidine 5'-phosphate + Diphosphate ⇌ Orotate + 5-Phospho-alpha-D-ribose 1-diphosphate in the cytosol. Orotate phosphoribosyltransferase (EC 2.4.2.10), encoded by WP_090608797.1.
- L-Glutamine + H2O + 5-Phospho-alpha-D-ribose 1-diphosphate → L-Glutamate + Diphosphate + 5-Phospho-beta-D-ribosylamine in the cytosol. Glutamine phosphoribosyldiphosphate amidotransferase (EC 2.4.2.14), encoded by WP_090605965.1.
- ATP + Glycine + 5-Phospho-beta-D-ribosylamine ⇌ ADP + N1-(5-Phospho-D-ribosyl)glycinamide + H+ + Phosphate in the cytosol. Phosphoribosylglycinamide synthase (EC 6.3.4.13), encoded by WP_090606376.1.
- (S)-Dihydroorotate + Menaquinone 8 → Menaquinol 8 + Orotate in the cytosol. Dihydroorotic acid (menaquinone-8), encoded by WP_090605150.1.
- (S)-Dihydroorotate + O2 → Hydrogen peroxide + Orotate in the cytosol. Dihydoorotic acid dehydrogenase  irreversible (EC 1.3.99.11), encoded by WP_090605150.1.
- H2O + IMP + NAD+ → H+ + NADH + Xanthosine 5'-phosphate in the cytosol. IMP dehydrogenase (EC 1.1.1.205), encoded by WP_090603943.1 or WP_090605138.1.
- ATP + Ammonium + Xanthosine 5'-phosphate → AMP + GMP + 2 H+ + Diphosphate in the cytosol. GMP synthase (EC 6.3.5.2), encoded by WP_090604840.1 or WP_090605416.1.
- DATP + GMP ⇌ DADP + GDP in the cytosol. Guanylate kinase  GMPdATP (EC 2.7.4.8), encoded by WP_090606101.1.
- ATP + L-Glutamine + H2O + Xanthosine 5'-phosphate → AMP + L-Glutamate + GMP + 2 H+ + Diphosphate in the cytosol. GMP synthase (EC 6.3.5.2), encoded by WP_090604840.1 or WP_090605416.1.
- H+ + Orotidine 5'-phosphate → CO2 + UMP in the cytosol. Orotidine-5'-phosphate decarboxylase (EC 4.1.1.23), encoded by WP_090603133.1.
- 5-amino-1-(5-phospho-D-ribosyl)imidazole-4-carboxylate + L-Aspartate + ATP → (S)-2-[5-Amino-1-(5-phospho-D-ribosyl)imidazole-4-carboxamido]succinate + ADP + H+ + Phosphate in the cytosol. Phosphoribosylaminoimidazolesuccinocarboxamide synthase (EC 6.3.2.6), encoded by WP_090607442.1.

Genes: WP_090605653.1, WP_090608883.1, WP_090605319.1, WP_090603604.1, WP_090605752.1, WP_090605150.1, WP_090604803.1, WP_090607537.1, WP_090605456.1, WP_090606101.1, WP_090605965.1, WP_090604840.1, WP_090605416.1, WP_090603943.1, WP_090605138.1, WP_090603133.1, WP_090608797.1, WP_090606376.1, WP_090603387.1, WP_090607442.1, WP_090605004.1, WP_090607399.1

Subsystem: Purine and Pyrimidine Biosynthesis